Fructose and mannose metabolism in Escherichia coli O104 H4 str 11 4632 C4
Subsystem of AGORA2 Escherichia coli O104 H4 str 11 4632 C4, a genome-scale metabolic model of Escherichia coli O104 H4 str 11 4632 C4, version 2.01. It holds 33 reactions and 53 genes.

reaction | equation | compartment | EC | gene rule | PMID
Alditol:NADP+ 1-oxidoreductase | Glycitol + NADP+ <-> Aldose + H+ + NADPH | cytosol | - | WP_001058807.1 | -
Alditol:NAD+ 1-oxidoreductase | Glycitol + NAD+ <-> Aldose + H+ + NADH | cytosol | - | WP_001058807.1 | -
alpha-D-Glucose:NADP+ 1-oxidoreductase | NADP+ + D-glucitol <-> D-glucose + H+ + NADPH | cytosol | - | WP_001058807.1 | -
xylose isomerase | D-glucose <-> D-Fructose | cytosol | 5.3.1.5 | (EUNG_RS06370 or WP_001149592.1) or (EUNG_RS03810 or WP_000789986.1) | -
D-Fructose 2-phosphate phosphatase | beta-D-Fructose 2-phosphate + H2O <-> D-Fructose + H+ + phosphate | cytosol | - | WP_001299673.1 | -
Hexokinase (D-Fructose:ATP) | ATP + D-Fructose -> ADP + D-Fructose 6-phosphate + H+ | cytosol | 2.7.1.1, 2.7.1.4 | - | -
ADP:D-fructose-6-phosphate 1-phosphotransferase | ADP + D-Fructose 6-phosphate <-> AMP + D-Fructose 1,6-bisphosphate + H+ | cytosol | - | WP_000160872.1 or WP_001300603.1 or EUNG_RS02330 or WP_000350265.1 or EUNG_RS05160 | -
mannitol-1-phosphate 5-dehydrogenase | D-Mannitol 1-phosphate + NAD+ <-> D-Fructose 6-phosphate + H+ + NADH | cytosol | 1.1.1.17 | (WP_071589002.1 or WP_000645424.1 or WP_071525581.1 or EUNG_RS06190 or WP_071524575.1) or (WP_071525581.1 or WP_000645424.1 or WP_071589002.1 or WP_071524575.1 or EUNG_RS06190) | -
Mannose-6-Phosphate Isomerase | D-Mannose 6-phosphate <-> D-Fructose 6-phosphate | cytosol | 5.3.1.8 | WP_001170701.1 or EUNG_RS14280 or EUNG_RS17110 | -
sorbitol-6-phosphate dehydrogenase | NAD+ + D-Sorbitol 6-phosphate <-> D-Fructose 6-phosphate + H+ + NADH | cytosol | 1.1.1.140 | EUNG_RS11175 or EUNG_RS11175 | -
Ketohexokinase | ATP + D-Fructose -> ADP + D-Fructose 1-phosphate + H+ | cytosol | 2.7.1.3 | EUNG_RS04060 | -
D-Fructose 1-Phosphate D-Glyceraldehyde-3-Phosphate-Lyase | D-Fructose 1-phosphate <-> Dihydroxyacetone phosphate + D-Glyceraldehyde | cytosol | 4.1.2.13 | EUNG_RS10020 | -
L-fuculose 1-phosphate aldolase | L-Fuculose 1-phosphate <-> Dihydroxyacetone phosphate + (S)-lactaldehyde | cytosol | 4.1.2.17 | EUNG_RS10660 or EUNG_RS08600 | -
Rhamnulose-1-phosphate aldolase | L-Rhamnulose 1-phosphate <-> Dihydroxyacetone phosphate + (S)-lactaldehyde | cytosol | 4.1.2.19 | EUNG_RS04425 or WP_001179764.1 | -
Triokinase | ATP + D-Glyceraldehyde -> ADP + Glyceraldehyde 3-phosphate + H+ | cytosol | 2.7.1.28 | WP_001299416.1 or WP_000706355.1 or EUNG_RS23590 | -
alpha-D-mannosyl-3-phosphoglycerate phosphohydrolase | 2-(alpha-D-Mannosyl)-3-phosphoglycerate + H2O <-> H+ + 2(alpha-D-Mannosyl)-D-glycerate + phosphate | cytosol | - | WP_000213425.1 | -
ATP:erythritol 4-phosphotransferase | ATP + Erythritol <-> ADP + D-Erythritol 4-phosphate | cytosol | - | EUNG_RS04310 or WP_000136788.1 | -
Fructose-2, 6-Bisphosphate 2-Phosphatase | beta-D-fructofuranose 2,6-bisphosphate(4-) + H2O -> D-Fructose 6-phosphate + phosphate | cytosol | 3.1.3.46 | EUNG_RS23750 | -
L-fucose isomerase | L-fucose <-> L-fuculose | cytosol | 5.3.1.25 | WP_000724173.1 or EUNG_RS10650 | -
L-fuculokinase | ATP + L-fuculose -> ADP + L-Fuculose 1-phosphate + H+ | cytosol | 2.7.1.51 | WP_000808376.1 or EUNG_RS10645 | -
Fucokinase | ATP + L-fucose -> ADP + L-Fucose 1-phosphate + H+ | cytosol | 2.7.1.52 | WP_000091263.1 or EUNG_RS13715 | -
Hexokinase (D-Mannose:ATP) | ATP + D-Mannose -> ADP + H+ + D-Mannose 6-phosphate | cytosol | 2.7.1.1, 2.7.1.7 | - | -
Phosphomannomutase | D-Mannose 1-phosphate <-> D-Mannose 6-phosphate | cytosol | 5.4.2.8 | EUNG_RS14285 | -
Mannose-1-Phosphate Guanylyltransferase (GDP) | GDP + H+ + D-Mannose 1-phosphate -> GDP-alpha-D-mannose(2-) + phosphate | cytosol | 2.7.7.22 | EUNG_RS14280 or EUNG_RS14280 | -
GDP-D-Mannose Dehydratase | GDP-alpha-D-mannose(2-) -> GDP-4-dehydro-6-deoxy-alpha-D-mannose(2-) + H2O | cytosol | 4.2.1.47 | EUNG_RS14260 or WP_000048190.1 | -
GDP-L-Fucose Synthase | GDP-4-dehydro-6-deoxy-alpha-D-mannose(2-) + H+ + NADPH -> GDP-L-fucose(2-) + NADP+ | cytosol | 1.1.1.271 | EUNG_RS14265 | -
Alpha-galactosidase (EC 3.2.1.22) | H2O + mannotriose (beta-1,4) <-> D-Galactose + Melibiose | cytosol | 3.2.1.22 | EUNG_RS03350 | -
mannitol 1 phosphatase | H2O + D-Mannitol 1-phosphate -> D-Mannitol + phosphate | cytosol | - | EUNG_RS21145 | -
L-rhamnose isomerase | L-Rhamnose <-> L-Rhamnulose | cytosol | 5.3.1.14 | (WP_001325794.1 or EUNG_RS04420) or (EUNG_RS04420 or WP_001325794.1) | -
rhamnulokinase | ATP + L-Rhamnulose -> ADP + H+ + L-Rhamnulose 1-phosphate | cytosol | 2.7.1.5 | WP_000144117.1 or EUNG_RS04415 | -
salicylaldehyde:NAD+ oxidoreductase | H2O + NAD+ + Salicylaldehyde <-> 2 H+ + NADH + Salicylic acid, o-Hydroxybenzoic acid | cytosol | - | WP_000799956.1 or WP_001289162.1 or EUNG_RS07175 | -
L-sorbose 1-phosphate reductase | NADPH + L-Sorbose 1-phosphate <-> NADP+ + D-Sorbitol 6-phosphate | cytosol | 1.1.1.- | WP_000853221.1 | -
Xylitol:NADP+ oxidoreductase | NADP+ + xylitol <-> H+ + NADPH + aldehydo-D-xylose | cytosol | 1.1.1.179 | WP_001058807.1 | -